# Pantothenate and CoA biosynthesis - Escherichia coli KO11FL
KEGG pathway ekf00770
Organism: Escherichia coli KO11FL (Prokaryotes > Bacteria > Enterobacteria > Escherichia)
The steps and any description are KEGG's general ones. This genome's genes are matched to them by orthology.
Class: Metabolism > Metabolism of cofactors and vitamins

[Pantothenate biosynthesis, valine/L-aspartate => pantothenate (module M00119, complete in this genome)]
(1) L-Valine <=> 3-Methyl-2-oxobutanoic acid. L-Valine + 2-Oxoglutarate <=> 3-Methyl-2-oxobutanoic acid + L-Glutamate (R01214, EC 2.6.1.42). Catalysed by branched-chain amino acid aminotransferase: ilvE (KO11_03860).
(2) 3-Methyl-2-oxobutanoic acid => 2-Dehydropantoate. 5,10-Methylenetetrahydrofolate + 3-Methyl-2-oxobutanoic acid + H2O <=> Tetrahydrofolate + 2-Dehydropantoate (R01226, EC 2.1.2.11). Catalysed by 3-methyl-2-oxobutanoate hydroxymethyltransferase: panB (KO11_00645).
(3) 2-Dehydropantoate <=> (R)-Pantoate. (R)-Pantoate + NADP+ <=> 2-Dehydropantoate + NADPH + H+ (R02472, EC 1.1.1.169). Catalysed by 2-dehydropantoate 2-reductase: panE (KO11_21475).
(4) New starting compound: L-Aspartate => beta-Alanine. L-Aspartate <=> beta-Alanine + CO2 (R00489, EC 4.1.1.11). Catalysed by aspartate 1-decarboxylase: panD (KO11_00630).
(5) (R)-Pantoate + beta-Alanine => Pantothenate. ATP + (R)-Pantoate + beta-Alanine <=> AMP + Diphosphate + Pantothenate (R02473, EC 6.3.2.1). Catalysed by pantoate--beta-alanine ligase: panC (KO11_00640).

[Coenzyme A biosynthesis, pantothenate => CoA (module M00120, complete in this genome)]
(1) Pantothenate => D-4'-Phosphopantothenate. ATP + Pantothenate <=> ADP + D-4'-Phosphopantothenate (R03018, EC 2.7.1.33). Catalysed by type I pantothenate kinase: coaA (KO11_02480).
(2) D-4'-Phosphopantothenate => (R)-4'-Phosphopantothenoyl-L-cysteine. CTP + D-4'-Phosphopantothenate + L-Cysteine <=> CMP + Diphosphate + (R)-4'-Phosphopantothenoyl-L-cysteine (R04231, EC 6.3.2.5). Catalysed by phosphopantothenoylcysteine decarboxylase / phosphopantothenate---cysteine ligase: dfp (KO11_04505).
(3) (R)-4'-Phosphopantothenoyl-L-cysteine => Pantetheine 4'-phosphate. (R)-4'-Phosphopantothenoyl-L-cysteine <=> Pantetheine 4'-phosphate + CO2 (R03269, EC 4.1.1.36). Catalysed by phosphopantothenoylcysteine decarboxylase / phosphopantothenate---cysteine ligase: dfp.
(4) Pantetheine 4'-phosphate <=> Dephospho-CoA. ATP + Pantetheine 4'-phosphate <=> Diphosphate + Dephospho-CoA (R03035, EC 2.7.7.3). Catalysed by pantetheine-phosphate adenylyltransferase: coaD (KO11_04530).
(5) Dephospho-CoA => CoA. ATP + Dephospho-CoA <=> ADP + CoA (R00130, EC 2.7.1.24). Catalysed by dephospho-CoA kinase: coaE (KO11_00495).

[Further reactions]
* Pantetheine 4'-phosphate <=> Dephospho-CoA. Dephospho-CoA + H2O <=> Pantetheine 4'-phosphate + AMP (R03036, EC 3.6.1.9). Catalysed by nucleoside triphosphate diphosphatase: mazG (KO11_09060).
* CoA + Apo-[acyl-carrier protein] => Acyl-carrier protein + Adenosine 3',5'-bisphosphate. CoA + Apo-[acyl-carrier protein] <=> Adenosine 3',5'-bisphosphate + Acyl-carrier protein (R01625, EC 2.7.8.7, 2.7.8.-). Catalysed by holo-[acyl-carrier protein] synthase: acpS (KO11_10005); 4'-phosphopantetheinyl transferase: acpT (KO11_05395).
* Acyl-carrier protein => Pantetheine 4'-phosphate + Apo-[acyl-carrier protein]. Acyl-carrier protein + H2O <=> Pantetheine 4'-phosphate + Apo-[acyl-carrier protein] (R01623, EC 3.1.4.14). Catalysed by acyl carrier protein phosphodiesterase: acpH (KO11_21585).
* Pyruvate => (S)-2-Acetolactate. (S)-2-Acetolactate + CO2 <=> 2 Pyruvate (R00226, EC 2.2.1.6). Catalysed by acetolactate synthase I/II/III large subunit: ilvI (KO11_00375), ilvG (KO11_03850), ilvB (KO11_03385); acetolactate synthase I/III small subunit: ilvH (KO11_00380), ilvN (KO11_03380); acetolactate synthase II small subunit: ilvM (KO11_03855).
* (S)-2-Acetolactate => (R)-2,3-Dihydroxy-3-methylbutanoate. (R)-2,3-Dihydroxy-3-methylbutanoate + NADP+ <=> (S)-2-Acetolactate + NADPH + H+ (R04439, EC 1.1.1.86). Catalysed by ketol-acid reductoisomerase: ilvC (KO11_03880).
* (R)-2,3-Dihydroxy-3-methylbutanoate => 3-Methyl-2-oxobutanoic acid. (R)-2,3-Dihydroxy-3-methylbutanoate <=> 3-Methyl-2-oxobutanoic acid + H2O (R04441, EC 4.2.1.9). Catalysed by dihydroxy-acid dehydratase: ilvD (KO11_03865).
* 5,6-Dihydrouracil <=> Uracil. 5,6-Dihydrouracil + NAD+ <=> Uracil + NADH + H+ (R00977, EC 1.3.1.1). Catalysed by dihydropyrimidine dehydrogenase (NAD+) subunit PreT: yeiT (KO11_11900); dihydropyrimidine dehydrogenase (NAD+) subunit PreA: yeiA (KO11_11895).
* 5,6-Dihydrouracil => 3-Ureidopropionate. 5,6-Dihydrouracil + H2O <=> 3-Ureidopropionate (R02269, EC 3.5.2.2). Catalysed by dihydropyrimidinase: hyuA (KO11_08400).
* Pantetheine => Pantetheine 4'-phosphate. ATP + Pantetheine <=> ADP + Pantetheine 4'-phosphate (R02971, EC 2.7.1.33). Catalysed by type I pantothenate kinase: coaA.
* N-((R)-Pantothenoyl)-L-cysteine => (R)-4'-Phosphopantothenoyl-L-cysteine. ATP + N-((R)-Pantothenoyl)-L-cysteine <=> ADP + (R)-4'-Phosphopantothenoyl-L-cysteine (R04391, EC 2.7.1.33). Catalysed by type I pantothenate kinase: coaA.

[Modules complete in this genome]
* Valine/isoleucine biosynthesis, pyruvate => valine / 2-oxobutanoate => isoleucine (M00019)
* Pantothenate biosynthesis, valine/L-aspartate => pantothenate (M00119)
* Coenzyme A biosynthesis, pantothenate => CoA (M00120)
